AGORA2 Streptococcus pneumoniae CDC0288 04: Tyrosine metabolism
Organism: Streptococcus pneumoniae CDC0288 04
3 reactions and 4 genes.

1. prephenate dehydrogenase, EC 1.3.1.12
   Nicotinamide adenine dinucleotide + Prephenate => 3-(4-hydroxyphenyl)pyruvate + Carbon dioxide + Nicotinamide adenine dinucleotide - reduced  (cytosol)
   Genes: 453364.9.813_15.peg

2. Tyrosine Transaminase, EC 2.6.1.1, 2.6.1.5, 2.6.1.57, 2.6.1.9
   2-Oxoglutarate + L-tyrosine <=> 3-(4-hydroxyphenyl)pyruvate + L-glutamate  (cytosol)
   Genes: 453364.9.1105_21.peg or 453364.9.1884_18.peg

3. PrephenateNADP+ oxidoreductase(decarboxylating), EC 1.3.1.13
   Nicotinamide adenine dinucleotide phosphate + Prephenate => 3-(4-hydroxyphenyl)pyruvate + Carbon dioxide + Nicotinamide adenine dinucleotide phosphate - reduced  (cytosol)
   Genes: SP28804_RS07495